One subsystem of SRR9220222.asm1 (Gibbons-Lab/2021_microbiome_course_data), a genome-scale metabolic model of an organism or community that the file does not name: 5 reactions and 5 genes.
The model file names no subsystems; reactions are grouped by the subsystem or pathway that their identifiers have in BiGG, VMH, KEGG or MetaCyc, so a group may be only a fragment of its pathway.

- Guanosine 3 phosphate + H2O ⇌ Guanosine + Phosphate in the cytosol. 3  nucleotidase  guanosine 3  phosphate (EC 3.1.3.6), encoded by k141_24_17.
- ATP + Deoxycytidine → ADP + DCMP + H+ in the cytosol. Deoxycytidine kinase (EC 2.7.1.145, 2.7.1.213, 2.7.1.74), encoded by k141_38_25.
- ATP + N2-Formyl-N1-(5-phospho-D-ribosyl)glycinamide + L-Glutamine + H2O → ADP + 2-(Formamido)-N1-(5-phospho-D-ribosyl)acetamidine + L-Glutamate + 2 H+ + Phosphate in the cytosol. Phosphoribosylformylglycinamidine synthase (EC 6.3.5.3), encoded by k141_311_38.
- ATP + 2-(Formamido)-N1-(5-phospho-D-ribosyl)acetamidine → ADP + 5-amino-1-(5-phospho-D-ribosyl)imidazole + H+ + Phosphate in the cytosol. Phosphoribosylaminoimidazole synthetase (EC 6.3.3.1), encoded by k141_142_42.
- 2 H2O + O2 + Urate → Allantoin + CO2 + Hydrogen peroxide in the cytosol. Uricase (EC 1.7.3.3), encoded by k141_166_72.

Subsystem: Nucleotides and nucleic acids